E. coli iJR904 (bioasp/meneco-pp): Glycerophospholipid metabolism
Organism: an organism or community that the file does not name
158 reactions.
The model file names no subsystems; reactions are grouped by the subsystem or pathway that their identifiers have in BiGG, VMH, KEGG or MetaCyc, so a group may be only a fragment of its pathway.

reaction | equation | compartment | EC | gene rule | PMID
Acyl-(acyl carrier protein):phosphate acyltransferase (C12:0) | Dodecanoyl-ACP (n-C12:0ACP) + H+ + Phosphate -> ACP + Dodecanoly-phosphate (n-C12:0) | cytosol | - | - | -
Acyl-phosphate:glycerol-3-phosphate acyltransferase (C12:0) | Dodecanoly-phosphate (n-C12:0) + Glycerol 3-phosphate -> H+ + Phosphate + 1-dodecanoyl-sn-glycerol 3-phosphate | cytosol | - | - | -
Acylphosphatase (C12:0) | Dodecanoly-phosphate (n-C12:0) + H2O -> Dodecanoate (n-C12:0) + 2 H+ + Phosphate | cytosol | - | - | -
2-acyl-glycerophospho-glycerol acyltransferase (n-C12:0) | 2-Acyl-sn-glycero-3-phosphoglycerol (n-C12:0) + ATP C10H12N5O13P3 + Dodecanoate (n-C12:0) -> Phosphatidylglycerol (didodecanoyl, n-C12:0) + Diphosphate + AMP C10H12N5O7P | cytosol | - | - | -
Lysophospholipase L2 (acyltransferase, 2-acyl-glycerophosphoethanolamine, n-C12:0) | 2-Acyl-sn-glycero-3-phosphoethanolamine (n-C12:0) + Phosphatidylglycerol (didodecanoyl, n-C12:0) -> Sn-Glycero-3-phosphoethanolamine + Acyl phosphatidylglycerol (n-C12:0) | cytosol | - | - | -
Glycerophosphodiester phosphodiesterase (Glycerophosphoethanolamine) | Sn-Glycero-3-phosphoethanolamine + H2O -> H+ + Glycerol 3-phosphate + Ethanolamine | cytosol | 3.1.4.2, 3.1.4.46 | - | -
Acyl-phosphate:glycerol-3-phosphate acyltransferase (C14:0) | Glycerol 3-phosphate + Tetradecanoyl-phosphate (n-C14:0) -> 1-tetradecanoyl-sn-glycerol 3-phosphate + H+ + Phosphate | cytosol | - | - | -
1-tetradecanoyl-sn-glycerol 3-phosphate O-acyltransferase (n-C14:0) | 1-tetradecanoyl-sn-glycerol 3-phosphate + Myristoyl-ACP (n-C14:0ACP) -> 1,2-ditetradecanoyl-sn-glycerol 3-phosphate + ACP | cytosol | 2.3.1.51 | - | -
CDP-diacylglycerol synthetase (n-C14:0) | CTP C9H12N3O14P3 + H+ + 1,2-ditetradecanoyl-sn-glycerol 3-phosphate -> CDP-1,2-ditetradecanoylglycerol + Diphosphate | cytosol | 2.7.7.41 | - | -
CDP-Diacylglycerol pyrophostatase (n-C14:0) | CDP-1,2-ditetradecanoylglycerol + H2O -> 1,2-ditetradecanoyl-sn-glycerol 3-phosphate + 2 H+ + CMP C9H12N3O8P | cytosol | 3.6.1.26 | - | -
Phosphatidate phosphatase (n-C14:0) | H2O + 1,2-ditetradecanoyl-sn-glycerol 3-phosphate -> 1,2-Diacyl-sn-glycerol (ditetradecanoyl, n-C14:0) + Phosphate | cytosol | - | - | -
Phosphatidylglycerol synthase (n-C14:0) | CDP-1,2-ditetradecanoylglycerol + Glycerol 3-phosphate -> H+ + Phosphatidylglycerophosphate (ditetradecanoyl, n-C14:0) + CMP C9H12N3O8P | cytosol | - | - | -
Phosphatidylglycerol phosphate phosphatase (n-C14:0) | H2O + Phosphatidylglycerophosphate (ditetradecanoyl, n-C14:0) -> Phosphate + Phosphatidylglycerol (ditetradecanoyl, n-C14:0) | cytosol | - | - | -
Lysophospholipase L2 (acyltransferase, 2-acyl-glycerophosphoethanolamine, n-C14:0) | 2-Acyl-sn-glycero-3-phosphoethanolamine (n-C14:0) + Phosphatidylglycerol (ditetradecanoyl, n-C14:0) -> Sn-Glycero-3-phosphoethanolamine + Acyl phosphatidylglycerol (n-C14:0) | cytosol | - | - | -
Phosphatidylserine syntase (n-C14:0) | CDP-1,2-ditetradecanoylglycerol + ser-L -> H+ + Phosphatidylserine (ditetradecanoyl, n-C14:0) + CMP C9H12N3O8P | cytosol | - | - | -
Phosphatidylserine decarboxylase (n-C14:0) | H+ + Phosphatidylserine (ditetradecanoyl, n-C14:0) -> CO2 + Phosphatidylethanolamine (ditetradecanoyl, n-C14:0) | cytosol | - | - | -
Acyl-phosphate:glycerol-3-phosphate acyltransferase (C16:0) | Glycerol 3-phosphate + Hexadecanoyl-phosphate (n-C16:0) -> H+ + Phosphate + 1-hexadecanoyl-sn-glycerol 3-phosphate | cytosol | - | - | -
Acyl-phosphate:glycerol-3-phosphate acyltransferase (C16:1) | Glycerol 3-phosphate + Hexadecanoyl-phosphate (n-C16:1) -> H+ + 1-hexadec-9-enoyl-sn-glycerol 3-phosphate + Phosphate | cytosol | - | - | -
1-hexadec-7-enoyl-sn-glycerol 3-phosphate O-acyltransferase (n-C16:1) | 1-hexadec-9-enoyl-sn-glycerol 3-phosphate + Cis-hexadec-9-enoyl-[acyl-carrier protein] (n-C16:1) -> ACP + 1,2-dihexadec-9-enoyl-sn-glycerol 3-phosphate | cytosol | 2.3.1.51 | - | -
CDP-diacylglycerol synthetase (n-C16:1) | CTP C9H12N3O14P3 + H+ + 1,2-dihexadec-9-enoyl-sn-glycerol 3-phosphate -> CDP-1,2-dihexadec-9-enoylglycerol + Diphosphate | cytosol | 2.7.7.41 | - | -
Phosphatidylserine syntase (n-C16:1) | CDP-1,2-dihexadec-9-enoylglycerol + ser-L -> H+ + Phosphatidylserine (dihexadec-9-enoyl, n-C16:1) + CMP C9H12N3O8P | cytosol | 2.7.8.8 | - | -
Phosphatidylserine decarboxylase (n-C16:1) | H+ + Phosphatidylserine (dihexadec-9-enoyl, n-C16:1) -> CO2 + Phosphatidylethanolamine (dihexadec-9enoyl, n-C16:1) | cytosol | 4.1.1.65 | - | -
Cyclopropane fatty acid synthase (Phosphatidylethanolamine, n-C16:0) | 2 S-Adenosyl-L-methionine + Phosphatidylethanolamine (dihexadec-9enoyl, n-C16:1) -> 2 H+ + Cyclopropane phosphatidylethanolamine (dihexadec-9,10-cyclo-anoyl, n-C16:0 cyclo) + 2 S-Adenosyl-L-homocysteine | cytosol | 2.1.1.79 | - | -
Acyl-phosphate:glycerol-3-phosphate acyltransferase (C18:0) | Glycerol 3-phosphate + Octadecanoyl-phosphate (n-C18:0) -> H+ + 1-octadecanoyl-sn-glycerol 3-phosphate + Phosphate | cytosol | - | - | -
1-octadecanoyl-sn-glycerol 3-phosphate O-acyltransferase (n-C18:0) | 1-octadecanoyl-sn-glycerol 3-phosphate + Octadecanoyl-ACP (n-C18:0ACP) -> ACP + 1,2-dioctadecanoyl-sn-glycerol 3-phosphate | cytosol | 2.3.1.51 | - | -
CDP-diacylglycerol synthetase (n-C18:0) | CTP C9H12N3O14P3 + H+ + 1,2-dioctadecanoyl-sn-glycerol 3-phosphate -> Diphosphate + CDP-1,2-dioctadecanoylglycerol | cytosol | 2.7.7.41 | - | -
Phosphatidate phosphatase (n-C18:0) | H2O + 1,2-dioctadecanoyl-sn-glycerol 3-phosphate -> Phosphate + 1,2-Diacyl-sn-glycerol (dioctadecanoyl, n-C18:0) | cytosol | - | - | -
Glycerol-3-phosphate acyltransferase (C12:0) | Dodecanoyl-ACP (n-C12:0ACP) + Glycerol 3-phosphate -> ACP + 1-dodecanoyl-sn-glycerol 3-phosphate | cytosol | 2.3.1.15 | - | -
Glycerol-3-phosphate acyltransferase (C14:0) | Glycerol 3-phosphate + Myristoyl-ACP (n-C14:0ACP) -> 1-tetradecanoyl-sn-glycerol 3-phosphate + ACP | cytosol | 2.3.1.15 | - | -
Glycerol-3-phosphate acyltransferase (C14:1) | Glycerol 3-phosphate + Cis-tetradec-7-enoyl-[acyl-carrier protein] (n-C14:1) -> ACP + 1-tetradec-7-enoyl-sn-glycerol 3-phosphate | cytosol | 2.3.1.15 | - | -
Glycerol-3-phosphate acyltransferase (C16:1) | Glycerol 3-phosphate + Cis-hexadec-9-enoyl-[acyl-carrier protein] (n-C16:1) -> 1-hexadec-9-enoyl-sn-glycerol 3-phosphate + ACP | cytosol | 2.3.1.15 | - | -
Glycerol-3-phosphate acyltransferase (C18:0) | Glycerol 3-phosphate + Octadecanoyl-ACP (n-C18:0ACP) -> 1-octadecanoyl-sn-glycerol 3-phosphate + ACP | cytosol | 2.3.1.15 | - | -
Glycerol-3-phosphate acyltransferase (C18:1) | Glycerol 3-phosphate + Cis-octadec-11-enoyl-[acyl-carrier protein] (n-C18:1) -> 1-octadec-11-enoyl-sn-glycerol 3-phosphate + ACP | cytosol | 2.3.1.15 | - | -
Phosphatidylglycerol synthase (n-C12:0) | CDP-1,2-didodecanoylglycerol + Glycerol 3-phosphate -> H+ + CMP C9H12N3O8P + Phosphatidylglycerophosphate (didodecanoyl, n-C12:0) | cytosol | 2.7.8.5 | - | -
Phosphatidylglycerol phosphate phosphatase (n-C14:0) | H2O + Phosphatidylglycerophosphate (didodecanoyl, n-C12:0) -> Phosphatidylglycerol (didodecanoyl, n-C12:0) + Phosphate | cytosol | 3.1.3.27 | - | -
Phosphatidylglycerol synthase (n-C14:1) | CDP-1,2-ditetradec-7-enoylglycerol + Glycerol 3-phosphate -> Phosphatidylglycerophosphate (ditetradec-7-enoyl, n-C14:1) + H+ + CMP C9H12N3O8P | cytosol | - | - | -
Phosphatidylglycerol phosphate phosphatase (n-C14:1) | H2O + Phosphatidylglycerophosphate (ditetradec-7-enoyl, n-C14:1) -> Phosphate + Phosphatidylglycerol (ditetradec-7-enoyl, n-C14:1) | cytosol | - | - | -
Lysophospholipase L2 (acyltransferase, 2-acyl-glycerophosphoethanolamine, n-C14:1) | 2-Acyl-sn-glycero-3-phosphoethanolamine (n-C14:1) + Phosphatidylglycerol (ditetradec-7-enoyl, n-C14:1) -> Sn-Glycero-3-phosphoethanolamine + Acyl phosphatidylglycerol (n-C14:1) | cytosol | - | - | -
Lysophospholipase L2 (acyltransferase, 2-acyl-glycerophosphoglycerol, n-C14:1) | 2-Acyl-sn-glycero-3-phosphoglycerol (n-C14:1) + Phosphatidylglycerol (ditetradec-7-enoyl, n-C14:1) -> Glycerophosphoglycerol + Acyl phosphatidylglycerol (n-C14:1) | cytosol | - | - | -
Phosphatidylglycerol synthase (n-C18:1) | CDP-1,2-dioctadec-11-enoylglycerol + Glycerol 3-phosphate -> H+ + CMP C9H12N3O8P + Phosphatidylglycerophosphate (dioctadec-11-enoyl, n-C18:1) | cytosol | 2.7.8.5 | - | -
Acyl-(acyl carrier protein):phosphate acyltransferase (C14:0) | H+ + Myristoyl-ACP (n-C14:0ACP) + Phosphate -> ACP + Tetradecanoyl-phosphate (n-C14:0) | cytosol | - | - | -
Acylphosphatase (C14:0) | H2O + Tetradecanoyl-phosphate (n-C14:0) -> 2 H+ + Tetradecanoate (n-C14:0) + Phosphate | cytosol | - | - | -
Acyl-(acyl carrier protein):phosphate acyltransferase (C14:1) | H+ + Phosphate + Cis-tetradec-7-enoyl-[acyl-carrier protein] (n-C14:1) -> Tetradecanoyl-phosphate (n-C14:1) + ACP | cytosol | - | - | -
Acylphosphatase (C14:1) | H2O + Tetradecanoyl-phosphate (n-C14:1) -> 2 H+ + Tetradecenoate (n-C14:1) + Phosphate | cytosol | - | - | -
2-acyl-glycerophospho-glycerol acyltransferase (n-C14:1) | 2-Acyl-sn-glycero-3-phosphoglycerol (n-C14:1) + ATP C10H12N5O13P3 + Tetradecenoate (n-C14:1) -> Diphosphate + AMP C10H12N5O7P + Phosphatidylglycerol (ditetradec-7-enoyl, n-C14:1) | cytosol | - | - | -
Acyl-(acyl carrier protein):phosphate acyltransferase (C16:1) | H+ + Cis-hexadec-9-enoyl-[acyl-carrier protein] (n-C16:1) + Phosphate -> ACP + Hexadecanoyl-phosphate (n-C16:1) | cytosol | - | - | -
Acyl-(acyl carrier protein):phosphate acyltransferase (C18:0) | H+ + Octadecanoyl-ACP (n-C18:0ACP) + Phosphate -> ACP + Octadecanoyl-phosphate (n-C18:0) | cytosol | - | - | -
Acylphosphatase (C18:0) | H2O + Octadecanoyl-phosphate (n-C18:0) -> 2 H+ + Octadecanoate (n-C18:0) + Phosphate | cytosol | - | - | -
2-acyl-glycerophospho-ethanolamine acyltransferase (n-C18:0) | 2-Acyl-sn-glycero-3-phosphoethanolamine (n-C18:0) + ATP C10H12N5O13P3 + Octadecanoate (n-C18:0) -> Phosphatidylethanolamine (dioctadecanoyl, n-C18:0) + Diphosphate + AMP C10H12N5O7P | cytosol | 2.3.1.40 | - | -
2-acyl-glycerophospho-glycerol acyltransferase (n-C18:0) | 2-Acyl-sn-glycero-3-phosphoglycerol (n-C18:0) + ATP C10H12N5O13P3 + Octadecanoate (n-C18:0) -> Phosphatidylglycerol (dioctadecanoyl, n-C18:0) + Diphosphate + AMP C10H12N5O7P | cytosol | - | - | -
Lysophospholipase L2 (acyltransferase, 2-acyl-glycerophosphoethanolamine, n-C18:0) | 2-Acyl-sn-glycero-3-phosphoethanolamine (n-C18:0) + Phosphatidylglycerol (dioctadecanoyl, n-C18:0) -> Sn-Glycero-3-phosphoethanolamine + Acyl phosphatidylglycerol (n-C18:0) | cytosol | - | - | -
Acyl-(acyl carrier protein):phosphate acyltransferase (C18:1) | H+ + Cis-octadec-11-enoyl-[acyl-carrier protein] (n-C18:1) + Phosphate -> ACP + Octadecanoyl-phosphate (n-C18:1) | cytosol | - | - | -
Acylphosphatase (C18:1) | H2O + Octadecanoyl-phosphate (n-C18:1) -> 2 H+ + Octadecenoate (n-C18:1) + Phosphate | cytosol | - | - | -
2-acyl-glycerophospho-ethanolamine acyltransferase (n-C18:1) | 2-Acyl-sn-glycero-3-phosphoethanolamine (n-C18:1) + ATP C10H12N5O13P3 + Octadecenoate (n-C18:1) -> Phosphatidylethanolamine (dioctadec-11-enoyl, n-C18:1) + Diphosphate + AMP C10H12N5O7P | cytosol | - | - | -
Cyclopropane fatty acid synthase (Phosphatidylethanolamine, n-C18:0) | 2 S-Adenosyl-L-methionine + Phosphatidylethanolamine (dioctadec-11-enoyl, n-C18:1) -> Cyclopropane phosphatidylethanolamine (dioctadec-11,12-cyclo-anoyl, n-C18:0 cyclo) + 2 H+ + 2 S-Adenosyl-L-homocysteine | cytosol | 2.1.1.79 | - | -
2-acyl-glycerophospho-glycerol acyltransferase (n-C18:1) | 2-Acyl-sn-glycero-3-phosphoglycerol (n-C18:1) + ATP C10H12N5O13P3 + Octadecenoate (n-C18:1) -> Diphosphate + Phosphatidylglycerol (dioctadec-11-enoyl, n-C18:1) + AMP C10H12N5O7P | cytosol | - | - | -
Cyclopropane fatty acid synthase (Phosphatidylglycerol, n-C18:0) | 2 S-Adenosyl-L-methionine + Phosphatidylglycerol (dioctadec-11-enoyl, n-C18:1) -> 2 H+ + Cyclopropane phosphatidylglycerol (dioctadec-11,12-cyclo-anoyl, n-C18:0 cyclo) + 2 S-Adenosyl-L-homocysteine | cytosol | 2.1.1.79 | - | -
Lysophospholipase L2 (acyltransferase, 2-acyl-glycerophosphoethanolamine, n-C18:1) | 2-Acyl-sn-glycero-3-phosphoethanolamine (n-C18:1) + Phosphatidylglycerol (dioctadec-11-enoyl, n-C18:1) -> Sn-Glycero-3-phosphoethanolamine + Acyl phosphatidylglycerol (n-C18:1) | cytosol | - | - | -
Aldose reductase (acetol) | Acetol cytosol + H+ + Nicotinamide adenine dinucleotide - reduced -> Nicotinamide adenine dinucleotide + (R)-Propane-1,2-diol | cytosol | - | - | -
Acylphosphatase (C16:0) | H2O + Hexadecanoyl-phosphate (n-C16:0) -> 2 H+ + Hexadecanoate (n-C16:0) + Phosphate | cytosol | - | - | -
2-acyl-glycerophospho-ethanolamine acyltransferase (n-C16:0) | 2-Acyl-sn-glycero-3-phosphoethanolamine (n-C16:0) + ATP C10H12N5O13P3 + Hexadecanoate (n-C16:0) -> Phosphatidylethanolamine (dihexadecanoyl, n-C16:0) + Diphosphate + AMP C10H12N5O7P | cytosol | 2.3.1.40 | - | -
CDP-Diacylglycerol pyrophostatase (n-C16:0) | CDP-1,2-dihexadecanoylglycerol + H2O -> 2 H+ + CMP C9H12N3O8P + 1,2-dihexadecanoyl-sn-glycerol 3-phosphate | cytosol | 3.6.1.26 | - | -
Phosphatidate phosphatase (n-C16:0) | H2O + 1,2-dihexadecanoyl-sn-glycerol 3-phosphate -> Phosphate + 1,2-Diacyl-sn-glycerol (dihexadecanoyl, n-C16:0) | cytosol | 3.1.3.4 | - | -
Diacylglycerol kinase (n-C16:0) | 1,2-Diacyl-sn-glycerol (dihexadecanoyl, n-C16:0) + ATP C10H12N5O13P3 -> ADP C10H12N5O10P2 + H+ + 1,2-dihexadecanoyl-sn-glycerol 3-phosphate | cytosol | 2.7.1.107 | - | -
Cardiolipin synthase (periplasmic, n-C18:0) | 2 Phosphatidylglycerol (dioctadecanoyl, n-C18:0) <-> Glycerol + Cardiolipin (tetraoctadecanoyl, n-C18:0) | periplasm | - | - | -
Cardiolipin synthase (periplasmic, n-C14:1) | 2 Phosphatidylglycerol (ditetradec-7-enoyl, n-C14:1) <-> Cardiolipin (tetratetradec-7-enoyl, n-C14:1) + Glycerol | periplasm | - | - | -
Cardiolipin synthase (periplasmic, n-C16:0) | 2 Phosphatidylglycerol (dihexadecanoyl, n-C16:0) <-> Cardiolipin (tetrahexadecanoyl, n-C16:0) + Glycerol | periplasm | - | - | -
Cardiolipin synthase (periplasmic, n-C16:1) | 2 Phosphatidylglycerol (dihexadec-9-enoyl, n-C16:1) <-> Cardiolipin (tetrahexadec-9-enoyl, n-C16:1) + Glycerol | periplasm | - | - | -
Cardiolipin hydrolase (periplasm, n-C16:1) | Cardiolipin (tetrahexadec-9-enoyl, n-C16:1) + H2O -> Phosphatidylglycerol (dihexadec-9-enoyl, n-C16:1) + 1,2-dihexadec-9-enoyl-sn-glycerol 3-phosphate + H+ | periplasm | - | - | -
Phosphatidate phosphatase (periplasmic, n-C16:1) | H2O + 1,2-dihexadec-9-enoyl-sn-glycerol 3-phosphate -> Phosphate + 1,2-Diacyl-sn-glycerol (dihexadec-9-enoyl, n-C16:1) | periplasm | - | - | -
Phospholipase A1 (phosphatidate, n-C16:1) (periplasm) | H2O + 1,2-dihexadec-9-enoyl-sn-glycerol 3-phosphate -> Hexadecenoate (n-C16:1) + 2-hexadec-9-enoyl-sn-glycerol 3-phosphate | periplasm | - | - | -
Phospholipase A2 (phosphatidate, n-C16:1) (periplasm) | H2O + 1,2-dihexadec-9-enoyl-sn-glycerol 3-phosphate -> 1-hexadec-9-enoyl-sn-glycerol 3-phosphate + Hexadecenoate (n-C16:1) + H+ | periplasm | - | - | -
Phospholipase A1 (phosphatidylglycerol, n-C16:1) (periplasm) | H2O + Phosphatidylglycerol (dihexadec-9-enoyl, n-C16:1) -> 2-Acyl-sn-glycero-3-phosphoglycerol (n-C16:1) + Hexadecenoate (n-C16:1) + H+ | periplasm | - | - | -
Phospholipase A2 (phosphatidylglycerol, n-C16:1) (periplasm) | H2O + Phosphatidylglycerol (dihexadec-9-enoyl, n-C16:1) -> 1-Acyl-sn-glycero-3-phosphoglycerol (n-C16:1) + Hexadecenoate (n-C16:1) + H+ | periplasm | - | - | -
Cardiolipin synthase (periplasmic, n-C18:1) | 2 Phosphatidylglycerol (dioctadec-11-enoyl, n-C18:1) <-> Glycerol + Cardiolipin (tetraoctadec-11-enoyl, n-C18:1) | periplasm | - | - | -
Glycerophosphodiester phosphodiesterase (Glycerophosphoserine) | Glycerophosphoserine + H2O -> H+ + ser-L + Glycerol 3-phosphate | cytosol | 3.1.4.46 | - | -
Phosphatidylserine syntase (n-C14:1) | CDP-1,2-ditetradec-7-enoylglycerol + ser-L -> H+ + Phosphatidylserine (ditetradec-7-enoyl, n-C14:1) + CMP C9H12N3O8P | cytosol | - | - | -
Phosphatidylserine decarboxylase (n-C14:1) | H+ + Phosphatidylserine (ditetradec-7-enoyl, n-C14:1) -> CO2 + Phosphatidylethanolamine (ditetradec-7-enoyl, n-C14:1) | cytosol | - | - | -
Phosphatidylserine syntase (n-C16:0) | CDP-1,2-dihexadecanoylglycerol + ser-L -> Phosphatidylserine (dihexadecanoyl, n-C16:0) + H+ + CMP C9H12N3O8P | cytosol | 2.7.8.8 | - | -
Phosphatidylserine syntase (n-C18:1) | CDP-1,2-dioctadec-11-enoylglycerol + ser-L -> H+ + Phosphatidylserine (dioctadec-11-enoyl, n-C18:1) + CMP C9H12N3O8P | cytosol | 2.7.8.8 | - | -
Phosphatidylserine decarboxylase (n-C18:1) | H+ + Phosphatidylserine (dioctadec-11-enoyl, n-C18:1) -> CO2 + Phosphatidylethanolamine (dioctadec-11-enoyl, n-C18:1) | cytosol | 4.1.1.65 | - | -
Glycerophosphodiester phosphodiesterase (Glycerophosphoserine) | Glycerophosphoserine + H2O -> Glycerol 3-phosphate + ser-L + H+ | periplasm | 3.1.4.46 | - | -
Glycerophosphodiester phosphodiesterase (Glycerophosphoinositol) | Sn-Glycero-3-phospho-1-inositol + H2O -> H+ + Myo-Inositol + Glycerol 3-phosphate | cytosol | 3.1.4.44 | - | -
Glycerophosphodiester phosphodiesterase (Glycerophosphoinositol) | Sn-Glycero-3-phospho-1-inositol + H2O -> Glycerol 3-phosphate + Myo-Inositol + H+ | periplasm | 3.1.4.44 | - | -
Lysophospholipase L1 (2-acylglycerophosphotidate, n-C14:1) (periplasm) | 1-tetradec-7-enoyl-sn-glycerol 3-phosphate + H2O -> Glycerol 3-phosphate + Tetradecenoate (n-C14:1) + H+ | periplasm | 3.1.1.5 | - | -
Lysophospholipase L1 (2-acylglycerophosphoethanolamine, n-C16:0) (periplasm) | 1-Acyl-sn-glycero-3-phosphoethanolamine (n-C16:0) + H2O -> Hexadecanoate (n-C16:0) + H+ + Sn-Glycero-3-phosphoethanolamine | periplasm | - | - | -
Glycerophosphodiester phosphodiesterase (Glycerophosphoethanolamine) | Sn-Glycero-3-phosphoethanolamine + H2O -> Ethanolamine + Glycerol 3-phosphate + H+ | periplasm | 3.1.4.2, 3.1.4.46 | - | -
Lysophospholipase L1 (2-acylglycerophosphoethanolamine, n-C18:0) (periplasm) | 1-Acyl-sn-glycero-3-phosphoethanolamine (n-C18:0) + H2O -> Octadecanoate (n-C18:0) + H+ + Sn-Glycero-3-phosphoethanolamine | periplasm | - | - | -
Lysophospholipase L1 (2-acylglycerophosphoethanolamine, n-C18:1) (periplasm) | 1-Acyl-sn-glycero-3-phosphoethanolamine (n-C18:1) + H2O -> Octadecenoate (n-C18:1) + H+ + Sn-Glycero-3-phosphoethanolamine | periplasm | - | - | -
Lysophospholipase L1 (2-acylglycerophosphoglycerol, n-C14:0) (periplasm) | 1-Acyl-sn-glycero-3-phosphoglycerol (n-C14:0) + H2O -> Tetradecanoate (n-C14:0) + H+ + Glycerophosphoglycerol | periplasm | - | - | -
Glycerophosphodiester phosphodiesterase (Glycerophosphoglycerol) | Glycerophosphoglycerol + H2O -> Glycerol 3-phosphate + Glycerol + H+ | periplasm | 3.1.4.46 | - | -
Lysophospholipase L2 (2-acylglycerophosphotidate, n-C14:0) | 2-tetradecanoyl-sn-glycerol 3-phosphate + H2O -> 2 H+ + Tetradecanoate (n-C14:0) + Glycerol 3-phosphate | cytosol | 3.1.1.5 | - | -
Lysophospholipase L2 (2-acylglycerophosphotidate, n-C14:1) | 2-tetradec-7-enoyl-sn-glycerol 3-phosphate + H2O -> 2 H+ + Tetradecenoate (n-C14:1) + Glycerol 3-phosphate | cytosol | 3.1.1.5 | - | -
Lysophospholipase L2 (2-acylglycerophosphotidate, n-C16:0) | 2-hexadecanoyl-sn-glycerol 3-phosphate + H2O -> 2 H+ + Hexadecanoate (n-C16:0) + Glycerol 3-phosphate | cytosol | 3.1.1.5 | - | -
Lysophospholipase L2 (acyltransferase, 2-acyl-glycerophosphoethanolamine, n-C16:0) | 2-Acyl-sn-glycero-3-phosphoethanolamine (n-C16:0) + Phosphatidylglycerol (dihexadecanoyl, n-C16:0) -> Sn-Glycero-3-phosphoethanolamine + Acyl phosphatidylglycerol (n-C16:0) | cytosol | - | - | -
Lysophospholipase L2 (acyltransferase, 2-acyl-glycerophosphoglycerol, n-C16:0) | 2-Acyl-sn-glycero-3-phosphoglycerol (n-C16:0) + Phosphatidylglycerol (dihexadecanoyl, n-C16:0) -> Glycerophosphoglycerol + Acyl phosphatidylglycerol (n-C16:0) | cytosol | - | - | -
Lysophospholipase L2 (2-acylglycerophosphoethanolamine, n-C16:0) | 2-Acyl-sn-glycero-3-phosphoethanolamine (n-C16:0) + H2O -> Sn-Glycero-3-phosphoethanolamine + H+ + Hexadecanoate (n-C16:0) | cytosol | 3.1.1.5 | - | -
Lysophospholipase L2 (2-acylglycerophosphoethanolamine, n-C18:1) | 2-Acyl-sn-glycero-3-phosphoethanolamine (n-C18:1) + H2O -> Sn-Glycero-3-phosphoethanolamine + H+ + Octadecenoate (n-C18:1) | cytosol | - | - | -
Lysophospholipase L2 (2-acylglycerophosphoglycerol, n-C14:0) | 2-Acyl-sn-glycero-3-phosphoglycerol (n-C14:0) + H2O -> H+ + Glycerophosphoglycerol + Tetradecanoate (n-C14:0) | cytosol | - | - | -
Lysophospholipase L2 (2-acylglycerophosphoglycerol, n-C14:1) | 2-Acyl-sn-glycero-3-phosphoglycerol (n-C14:1) + H2O -> H+ + Glycerophosphoglycerol + Tetradecenoate (n-C14:1) | cytosol | - | - | -
Lysophospholipase L2 (2-acylglycerophosphoglycerol, n-C16:1) | 2-Acyl-sn-glycero-3-phosphoglycerol (n-C16:1) + H2O -> H+ + Hexadecenoate (n-C16:1) + Glycerophosphoglycerol | cytosol | - | - | -
2-acyl-glycerophospho-ethanolamine acyltransferase (n-C16:1) | 2-Acyl-sn-glycero-3-phosphoethanolamine (n-C16:1) + ATP C10H12N5O13P3 + Hexadecenoate (n-C16:1) -> Phosphatidylethanolamine (dihexadec-9enoyl, n-C16:1) + Diphosphate + AMP C10H12N5O7P | cytosol | - | - | -
2-acyl-glycerophospho-glycerol acyltransferase (n-C16:1) | 2-Acyl-sn-glycero-3-phosphoglycerol (n-C16:1) + ATP C10H12N5O13P3 + Hexadecenoate (n-C16:1) -> Diphosphate + AMP C10H12N5O7P + Phosphatidylglycerol (dihexadec-9-enoyl, n-C16:1) | cytosol | - | - | -
Cyclopropane fatty acid synthase (Phosphatidylglycerol, n-C16:0) | 2 S-Adenosyl-L-methionine + Phosphatidylglycerol (dihexadec-9-enoyl, n-C16:1) -> 2 H+ + Cyclopropane phosphatidylglycerol (dihexadec-9,10-cyclo-anoyl, n-C16:0 cyclo) + 2 S-Adenosyl-L-homocysteine | cytosol | 2.1.1.79 | - | -
Lysophospholipase L2 (acyltransferase, 2-acyl-glycerophosphoethanolamine, n-C16:1) | 2-Acyl-sn-glycero-3-phosphoethanolamine (n-C16:1) + Phosphatidylglycerol (dihexadec-9-enoyl, n-C16:1) -> Sn-Glycero-3-phosphoethanolamine + Acyl phosphatidylglycerol (n-C16:1) | cytosol | - | - | -
Lysophospholipase L2 (2-acylglycerophosphoglycerol, n-C18:0) | 2-Acyl-sn-glycero-3-phosphoglycerol (n-C18:0) + H2O -> H+ + Octadecanoate (n-C18:0) + Glycerophosphoglycerol | cytosol | - | - | -
Lysophospholipase L2 (2-acylglycerophosphoglycerol, n-C18:1) | 2-Acyl-sn-glycero-3-phosphoglycerol (n-C18:1) + H2O -> H+ + Glycerophosphoglycerol + Octadecenoate (n-C18:1) | cytosol | - | - | -
Phosphatidate phosphatase (periplasmic, n-C12:0) | H2O + 1,2-didodecanoyl-sn-glycerol 3-phosphate -> 1,2-Diacyl-sn-glycerol (didodecanoyl, n-C12:0) + Phosphate | periplasm | - | - | -
Phosphatidate phosphatase (periplasmic, n-C14:0) | H2O + 1,2-ditetradecanoyl-sn-glycerol 3-phosphate -> 1,2-Diacyl-sn-glycerol (ditetradecanoyl, n-C14:0) + Phosphate | periplasm | - | - | -
Phosphatidate phosphatase (n-C14:1) | H2O + 1,2-ditetradec-7-enoyl-sn-glycerol 3-phosphate -> 1,2-Diacyl-sn-glycerol (ditetradec-7-enoyl, n-C14:1) + Phosphate | cytosol | - | - | -
Phosphatidate phosphatase (periplasmic, n-C14:1) | H2O + 1,2-ditetradec-7-enoyl-sn-glycerol 3-phosphate -> Phosphate + 1,2-Diacyl-sn-glycerol (ditetradec-7-enoyl, n-C14:1) | periplasm | - | - | -
Phosphatidylglycerol phosphate phosphatase (periplasm, n-C14:0) | H2O + Phosphatidylglycerophosphate (didodecanoyl, n-C12:0) -> Phosphatidylglycerol (didodecanoyl, n-C12:0) + Phosphate | periplasm | 3.1.3.27 | - | -
Phospholipase A1 (phosphatidylglycerol, n-C12:0) (periplasm) | H2O + Phosphatidylglycerol (didodecanoyl, n-C12:0) -> Dodecanoate (n-C12:0) + H+ + 2-Acyl-sn-glycero-3-phosphoglycerol (n-C12:0) | periplasm | - | - | -
Phospholipase A2 (phosphatidylglycerol, n-C12:0) (periplasm) | H2O + Phosphatidylglycerol (didodecanoyl, n-C12:0) -> 1-Acyl-sn-glycero-3-phosphoglycerol (n-C12:0) + Dodecanoate (n-C12:0) + H+ | periplasm | - | - | -
Lysophospholipase L1 (2-acylglycerophosphoglycerol, n-C12:0) (periplasm) | 1-Acyl-sn-glycero-3-phosphoglycerol (n-C12:0) + H2O -> Dodecanoate (n-C12:0) + H+ + Glycerophosphoglycerol | periplasm | - | - | -
Phosphatidylglycerol phosphate phosphatase (periplasm, n-C14:0) | H2O + Phosphatidylglycerophosphate (ditetradecanoyl, n-C14:0) -> Phosphatidylglycerol (ditetradecanoyl, n-C14:0) + Phosphate | periplasm | - | - | -
Phospholipase A1 (phosphatidylglycerol, n-C14:0) (periplasm) | H2O + Phosphatidylglycerol (ditetradecanoyl, n-C14:0) -> 2-Acyl-sn-glycero-3-phosphoglycerol (n-C14:0) + Tetradecanoate (n-C14:0) + H+ | periplasm | - | - | -
Phosphatidylglycerol phosphate phosphatase (periplasm, n-C14:1) | H2O + Phosphatidylglycerophosphate (ditetradec-7-enoyl, n-C14:1) -> Phosphatidylglycerol (ditetradec-7-enoyl, n-C14:1) + Phosphate | periplasm | - | - | -
Phospholipase A2 (phosphatidylglycerol, n-C14:1) (periplasm) | H2O + Phosphatidylglycerol (ditetradec-7-enoyl, n-C14:1) -> 1-Acyl-sn-glycero-3-phosphoglycerol (n-C14:1) + Tetradecenoate (n-C14:1) + H+ | periplasm | - | - | -
Phosphatidylglycerol phosphate phosphatase (periplasm, n-C16:0) | H2O + Phosphatidylglycerophosphate (dihexadecanoyl, n-C16:0) -> Phosphate + Phosphatidylglycerol (dihexadecanoyl, n-C16:0) | periplasm | 3.1.3.27 | - | -
Apolipoprotein N-acyltransferase (phosphatidylglycerol, periplasm) | Applipoprotein + Phosphatidylglycerol (dihexadecanoyl, n-C16:0) -> Lipoprotein + 2-Acyl-sn-glycero-3-phosphoglycerol (n-C16:0) | periplasm | - | - | -
Phospholipase A2 (phosphatidylglycerol, n-C16:0) (periplasm) | H2O + Phosphatidylglycerol (dihexadecanoyl, n-C16:0) -> Hexadecanoate (n-C16:0) + 1-Acyl-sn-glycero-3-phosphoglycerol (n-C16:0) + H+ | periplasm | - | - | -
Lysophospholipase L1 (2-acylglycerophosphoglycerol, n-C16:0) (periplasm) | 1-Acyl-sn-glycero-3-phosphoglycerol (n-C16:0) + H2O -> Hexadecanoate (n-C16:0) + H+ + Glycerophosphoglycerol | periplasm | - | - | -
Phosphatidylglycerol phosphate phosphatase (periplasm, n-C16:1) | H2O + Phosphatidylglycerophosphate (dihexadec-9-enoyl, n-C16:1) -> Phosphatidylglycerol (dihexadec-9-enoyl, n-C16:1) + Phosphate | periplasm | 3.1.3.27 | - | -
Phosphatidylglycerol phosphate phosphatase (n-C18:0) | H2O + Phosphatidylglycerophosphate (dioctadecanoyl, n-C18:0) -> Phosphatidylglycerol (dioctadecanoyl, n-C18:0) + Phosphate | cytosol | 3.1.3.27 | - | -
Phosphatidylglycerol phosphate phosphatase (periplasm, n-C18:1) | H2O + Phosphatidylglycerophosphate (dioctadec-11-enoyl, n-C18:1) -> Phosphatidylglycerol (dioctadec-11-enoyl, n-C18:1) + Phosphate | periplasm | 3.1.3.27 | - | -
Phospholipase A2 (phosphatidylglycerol, n-C18:1) (periplasm) | H2O + Phosphatidylglycerol (dioctadec-11-enoyl, n-C18:1) -> Octadecenoate (n-C18:1) + H+ + 1-Acyl-sn-glycero-3-phosphoglycerol (n-C18:1) | periplasm | - | - | -
Phospholipase A1 (phosphatidate, n-C12:0) (periplasm) | H2O + 1,2-didodecanoyl-sn-glycerol 3-phosphate -> Dodecanoate (n-C12:0) + 2-dodecanoyl-sn-glycerol 3-phosphate | periplasm | 3.1.1.32 | - | -
Phospholipase A1 (phosphatidate, n-C14:0) (periplasm) | H2O + 1,2-ditetradecanoyl-sn-glycerol 3-phosphate -> Tetradecanoate (n-C14:0) + 2-tetradecanoyl-sn-glycerol 3-phosphate | periplasm | 3.1.1.32 | - | -
Phospholipase A1 (phosphatidate, n-C14:1) (periplasm) | H2O + 1,2-ditetradec-7-enoyl-sn-glycerol 3-phosphate -> 2-tetradec-7-enoyl-sn-glycerol 3-phosphate + Tetradecenoate (n-C14:1) | periplasm | 3.1.1.32 | - | -
Phospholipase A1 (phosphatidate, n-C16:0) (periplasm) | H2O + 1,2-dihexadecanoyl-sn-glycerol 3-phosphate -> 2-hexadecanoyl-sn-glycerol 3-phosphate + Hexadecanoate (n-C16:0) | periplasm | 3.1.1.32 | - | -
Phospholipase A1 (phosphatidylethanolamine, n-C14:1) (periplasm) | H2O + Phosphatidylethanolamine (ditetradec-7-enoyl, n-C14:1) -> Tetradecenoate (n-C14:1) + 2-Acyl-sn-glycero-3-phosphoethanolamine (n-C14:1) + H+ | periplasm | - | - | -
Phospholipase A1 (phosphatidylethanolamine, n-C16:0) (periplasm) | H2O + Phosphatidylethanolamine (dihexadecanoyl, n-C16:0) -> 2-Acyl-sn-glycero-3-phosphoethanolamine (n-C16:0) + Hexadecanoate (n-C16:0) + H+ | periplasm | 3.1.1.32 | - | -
Phospholipase A1 (phosphatidylethanolamine, n-C18:1) (periplasm) | H2O + Phosphatidylethanolamine (dioctadec-11-enoyl, n-C18:1) -> Octadecenoate (n-C18:1) + 2-Acyl-sn-glycero-3-phosphoethanolamine (n-C18:1) + H+ | periplasm | - | - | -
Phospholipase A1 (phosphatidylglycerol, n-C18:0) (periplasm) | H2O + Phosphatidylglycerol (dioctadecanoyl, n-C18:0) -> 2-Acyl-sn-glycero-3-phosphoglycerol (n-C18:0) + Octadecanoate (n-C18:0) + H+ | periplasm | - | - | -
Phospholipase A2 (phosphatidate, n-C12:0) (periplasm) | H2O + 1,2-didodecanoyl-sn-glycerol 3-phosphate -> Dodecanoate (n-C12:0) + 1-dodecanoyl-sn-glycerol 3-phosphate + H+ | periplasm | 3.1.1.4 | - | -
Lysophospholipase L1 (2-acylglycerophosphotidate, n-C12:0) (periplasm) | 1-dodecanoyl-sn-glycerol 3-phosphate + H2O -> Glycerol 3-phosphate + Dodecanoate (n-C12:0) + H+ | periplasm | 3.1.1.5 | - | -
Phospholipase A2 (phosphatidate, n-C14:0) (periplasm) | H2O + 1,2-ditetradecanoyl-sn-glycerol 3-phosphate -> Tetradecanoate (n-C14:0) + 1-tetradecanoyl-sn-glycerol 3-phosphate + H+ | periplasm | 3.1.1.4 | - | -
Lysophospholipase L1 (2-acylglycerophosphotidate, n-C14:0) (periplasm) | 1-tetradecanoyl-sn-glycerol 3-phosphate + H2O -> Tetradecanoate (n-C14:0) + Glycerol 3-phosphate + H+ | periplasm | 3.1.1.5 | - | -
Phospholipase A2 (phosphatidate, n-C18:0) (periplasm) | H2O + 1,2-dioctadecanoyl-sn-glycerol 3-phosphate -> 1-octadecanoyl-sn-glycerol 3-phosphate + Octadecanoate (n-C18:0) + H+ | periplasm | 3.1.1.4 | - | -
Lysophospholipase L1 (2-acylglycerophosphotidate, n-C18:0) (periplasm) | 1-octadecanoyl-sn-glycerol 3-phosphate + H2O -> Glycerol 3-phosphate + Octadecanoate (n-C18:0) + H+ | periplasm | 3.1.1.5 | - | -
Phospholipase A2 (phosphatidate, n-C18:1) (periplasm) | H2O + 1,2-dioctadec-11-enoyl-sn-glycerol 3-phosphate -> Octadecenoate (n-C18:1) + 1-octadec-11-enoyl-sn-glycerol 3-phosphate + H+ | periplasm | - | - | -
Lysophospholipase L1 (2-acylglycerophosphotidate, n-C18:1) (periplasm) | 1-octadec-11-enoyl-sn-glycerol 3-phosphate + H2O -> Octadecenoate (n-C18:1) + Glycerol 3-phosphate + H+ | periplasm | - | - | -
Phospholipase A2 (phosphatidylethanolamine, n-C12:0) (periplasm) | H2O + Phosphatidylethanolamine (didodecanoyl, n-C12:0) -> Dodecanoate (n-C12:0) + 1-Acyl-sn-glycero-3-phosphoethanolamine (n-C12:0) + H+ | periplasm | - | - | -
Phospholipase A2 (phosphatidylethanolamine, n-C14:1) (periplasm) | H2O + Phosphatidylethanolamine (ditetradec-7-enoyl, n-C14:1) -> 1-Acyl-sn-glycero-3-phosphoethanolamine (n-C14:1) + Tetradecenoate (n-C14:1) + H+ | periplasm | - | - | -
Lysophospholipase L1 (2-acylglycerophosphoethanolamine, n-C14:1) (periplasm) | 1-Acyl-sn-glycero-3-phosphoethanolamine (n-C14:1) + H2O -> Tetradecenoate (n-C14:1) + H+ + Sn-Glycero-3-phosphoethanolamine | periplasm | - | - | -
Phospholipase A2 (phosphatidylethanolamine, n-C16:1) (periplasm) | H2O + Phosphatidylethanolamine (dihexadec-9enoyl, n-C16:1) -> 1-Acyl-sn-glycero-3-phosphoethanolamine (n-C16:1) + Hexadecenoate (n-C16:1) + H+ | periplasm | - | - | -
Lysophospholipase L1 (2-acylglycerophosphoethanolamine, n-C16:1) (periplasm) | 1-Acyl-sn-glycero-3-phosphoethanolamine (n-C16:1) + H2O -> Hexadecenoate (n-C16:1) + H+ + Sn-Glycero-3-phosphoethanolamine | periplasm | - | - | -
Phospholipase A2 (phosphatidylglycerol, n-C18:0) (periplasm) | H2O + Phosphatidylglycerol (dioctadecanoyl, n-C18:0) -> 1-Acyl-sn-glycero-3-phosphoglycerol (n-C18:0) + Octadecanoate (n-C18:0) + H+ | periplasm | - | - | -
Lysophospholipase L1 (2-acylglycerophosphoglycerol, n-C18:0) (periplasm) | 1-Acyl-sn-glycero-3-phosphoglycerol (n-C18:0) + H2O -> Octadecanoate (n-C18:0) + H+ + Glycerophosphoglycerol | periplasm | - | - | -
Phosphatidylserine decarboxylase (n-C12:0) | H+ + Phosphatidylserine (didodecanoyl, n-C12:0) -> CO2 + Phosphatidylethanolamine (didodecanoyl, n-C12:0) | cytosol | 4.1.1.65 | - | -
Phosphatidylserine decarboxylase (n-C18:0) | H+ + Phosphatidylserine (dioctadecanoyl, n-C18:0) -> CO2 + Phosphatidylethanolamine (dioctadecanoyl, n-C18:0) | cytosol | 4.1.1.65 | - | -
CDP-Diacylglycerol pyrophostatase (n-C12:0) | CDP-1,2-didodecanoylglycerol + H2O -> 2 H+ + 1,2-didodecanoyl-sn-glycerol 3-phosphate + CMP C9H12N3O8P | cytosol | 3.6.1.26 | - | -
CDP-diacylglycerol synthetase (n-C12:0) | CTP C9H12N3O14P3 + H+ + 1,2-didodecanoyl-sn-glycerol 3-phosphate -> CDP-1,2-didodecanoylglycerol + Diphosphate | cytosol | 2.7.7.41 | - | -
Phosphatidate phosphatase (n-C12:0) | H2O + 1,2-didodecanoyl-sn-glycerol 3-phosphate -> 1,2-Diacyl-sn-glycerol (didodecanoyl, n-C12:0) + Phosphate | cytosol | - | - | -
Diacylglycerol kinase (n-C12:0) | 1,2-Diacyl-sn-glycerol (didodecanoyl, n-C12:0) + ATP C10H12N5O13P3 -> ADP C10H12N5O10P2 + H+ + 1,2-didodecanoyl-sn-glycerol 3-phosphate | cytosol | - | - | -
CDP-Diacylglycerol pyrophostatase (n-C18:1) | CDP-1,2-dioctadec-11-enoylglycerol + H2O -> 1,2-dioctadec-11-enoyl-sn-glycerol 3-phosphate + 2 H+ + CMP C9H12N3O8P | cytosol | 3.6.1.26 | - | -
CDP-diacylglycerol synthetase (n-C18:1) | CTP C9H12N3O14P3 + H+ + 1,2-dioctadec-11-enoyl-sn-glycerol 3-phosphate -> CDP-1,2-dioctadec-11-enoylglycerol + Diphosphate | cytosol | 2.7.7.41 | - | -